Peptide metabolism in Mobiluncus curtisii ATCC 43063
Subsystem of AGORA 1.03 Mobiluncus curtisii ATCC 43063, a genome-scale metabolic model of Mobiluncus curtisii ATCC 43063. It holds 18 reactions and 5 genes.

1. Hydrolysis of L-alanyl-L-aspartate
   L-alanyl-L-aspartate + H2O ⇌ L-alanine + L-aspartate(1-)  (cytosol)
   Genes: (g.2215.peg.1624 or g.2215.peg.1580) or g.2215.peg.53 or g.2215.peg.84 or g.2215.peg.215

2. Hydrolysis of L-alanyl-L-glutamine
   L-alanyl-L-glutamine + H2O ⇌ L-alanine + L-glutamine  (cytosol)
   Genes: (g.2215.peg.1624 or g.2215.peg.1580) or g.2215.peg.53 or g.2215.peg.84 or g.2215.peg.215

3. Hydrolysis of L-alanyl-L-glutamate
   L-alanyl-L-glutamate + H2O ⇌ L-alanine + L-glutamate(1-)  (cytosol)
   Genes: (g.2215.peg.1580 or g.2215.peg.1624) or g.2215.peg.53 or g.2215.peg.84 or g.2215.peg.215

4. Hydrolysis of L-alanylglycine
   L-alanylglycine + H2O ⇌ L-alanine + Glycine  (cytosol)
   Genes: (g.2215.peg.1624 or g.2215.peg.1580) or g.2215.peg.53 or g.2215.peg.84 or g.2215.peg.215

5. Hydrolysis of L-alanyl-L-histidine
   L-alanyl-L-histidine + H2O ⇌ L-alanine + L-histidine  (cytosol)
   Genes: (g.2215.peg.1580 or g.2215.peg.1624) or g.2215.peg.53 or g.2215.peg.84 or g.2215.peg.215

6. Hydrolysis of L-alanyl-L-leucine
   L-alanyl-L-leucine + H2O ⇌ L-alanine + L-leucine  (cytosol)
   Genes: (g.2215.peg.1624 or g.2215.peg.1580) or g.2215.peg.53 or g.2215.peg.84 or g.2215.peg.215

7. Hydrolysis of L-alanyl-L-threonine
   L-alanyl-L-threonine + H2O ⇌ L-alanine + L-threonine  (cytosol)
   Genes: (g.2215.peg.1580 or g.2215.peg.1624) or g.2215.peg.53 or g.2215.peg.84 or g.2215.peg.215

8. Hydrolysis of L-methionyl-L-alanine
   H2O + L-methionyl-L-alanine ⇌ L-alanine + L-methionine  (cytosol)
   Genes: (g.2215.peg.1580 or g.2215.peg.1624) or g.2215.peg.53 or g.2215.peg.84 or g.2215.peg.215

9. Hydrolysis of Glycyl-L-methionine
   Glycyl-L-methionine + H2O ⇌ Glycine + L-methionine  (cytosol)
   Genes: (g.2215.peg.1624 or g.2215.peg.1580) or g.2215.peg.53 or g.2215.peg.84 or g.2215.peg.215

10. Hydrolysis of Glycyl-L-asparagine
   Glycyl-L-asparagine + H2O ⇌ L-asparagine + Glycine  (cytosol)
   Genes: (g.2215.peg.1580 or g.2215.peg.1624) or g.2215.peg.53 or g.2215.peg.84 or g.2215.peg.215

11. Hydrolysis of Glycyl-L-aspartate
   Glycyl-L-aspartate + H2O ⇌ L-aspartate(1-) + Glycine  (cytosol)
   Genes: (g.2215.peg.1624 or g.2215.peg.1580) or g.2215.peg.53 or g.2215.peg.84 or g.2215.peg.215

12. Hydrolysis of Glycyl-L-glutamine
   Glycyl-L-glutamine + H2O ⇌ L-glutamine + Glycine  (cytosol)
   Genes: (g.2215.peg.1624 or g.2215.peg.1580) or g.2215.peg.53 or g.2215.peg.84 or g.2215.peg.215

13. Hydrolysis of Glycyl-L-glutamate
   Glycyl-L-glutamate + H2O ⇌ L-glutamate(1-) + Glycine  (cytosol)
   Genes: (g.2215.peg.1624 or g.2215.peg.1580) or g.2215.peg.53 or g.2215.peg.84 or g.2215.peg.215

14. Hydrolysis of Glycylleucine, EC 3.4.11.2
   Glycylleucine + H2O ⇌ Glycine + L-leucine  (cytosol)
   Genes: (g.2215.peg.1580 or g.2215.peg.1624) or g.2215.peg.53 or g.2215.peg.84 or g.2215.peg.215

15. Hydrolysis of Glycylphenylalanine, EC 3.4.11.2, 3.4.13
   Glycylphenylalanine + H2O ⇌ Glycine + L-phenylalanine  (cytosol)
   Genes: (g.2215.peg.1624 or g.2215.peg.1580) or g.2215.peg.53 or g.2215.peg.84 or g.2215.peg.215

16. Hydrolysis of Prolylglycine, EC 3.4.13.18
   Glycylproline + H2O ⇌ Glycine + L-proline  (cytosol)
   Genes: (g.2215.peg.1580 or g.2215.peg.1624) or g.2215.peg.53 or g.2215.peg.84 or g.2215.peg.215

17. Hydrolysis of Glycyl-L-tyrosine
   Glycyl-L-tyrosine + H2O ⇌ Glycine + L-tyrosine  (cytosol)
   Genes: (g.2215.peg.1624 or g.2215.peg.1580) or g.2215.peg.53 or g.2215.peg.84 or g.2215.peg.215

18. Gly-Cys aminopeptidase
   Gly-Cys + H2O → L-cysteine + Glycine  (cytosol)
   Genes: (g.2215.peg.1580 or g.2215.peg.1624) or g.2215.peg.53 or g.2215.peg.84 or g.2215.peg.215